AGORA 1.03 Anaerococcus hydrogenalis DSM 7454: Fatty acid oxidation
Organism: Anaerococcus hydrogenalis DSM 7454
6 reactions and 1 gene.

- Acetyl-CoA + Butanoyl-CoA <=> 3-Oxohexanoyl-CoA + CoA in the cytosol. acetyl-CoA C-acyltransferase (butanoyl-CoA) (r) (EC 2.3.1.16, 2.3.1.9), encoded by 561177.4.peg.1043 or 561177.4.peg.1043.
- Acetyl-CoA + Hexanoyl-CoA (n-C6:0CoA) <=> 3-Oxooctanoyl-CoA + CoA in the cytosol. acetyl-CoA C-acyltransferase (hexanoyl-CoA) (r) (EC 2.3.1.9), encoded by 561177.4.peg.1043.
- Acetyl-CoA + Octanoyl-CoA (n-C8:0CoA) <=> 3-Oxodecanoyl-CoA + CoA in the cytosol. acetyl-CoA C-acyltransferase (octanoyl-CoA) (r) (EC 2.3.1.16, 2.3.1.9), encoded by 561177.4.peg.1043.
- Acetyl-CoA + Decanoyl-CoA (n-C10:0CoA) <=> 3-Oxododecanoyl-CoA + CoA in the cytosol. acetyl-CoA C-acyltransferase (decanoyl-CoA) (r) (EC 2.3.1.9), encoded by 561177.4.peg.1043.
- Acetyl-CoA + Dodecanoyl-CoA (n-C12:0CoA) <=> 3-Oxotetradecanoyl-CoA + CoA in the cytosol. acetyl-CoA C-acyltransferase (dodecanoyl-CoA) (r) (EC 2.3.1.16, 2.3.1.9), encoded by 561177.4.peg.1043.
- Acetyl-CoA + Tetradecanoyl-CoA (n-C14:0CoA) <=> 3-oxopalmitoyl-CoA(4-) + CoA in the cytosol. acetyl-CoA C-acyltransferase (tetradecanoyl-CoA) (r) (EC 2.3.1.155, 2.3.1.16, 2.3.1.9), encoded by 561177.4.peg.1043.